blankName (saracardoso/Metabolic_Models): Transport reactions (part 9 of 22)
Organism: Homo sapiens
4034 reactions and 586 genes.

1264. MAR05879
   Na+ [extracellular] + ornithine [cytosol] + proline [extracellular] → Na+ [cytosol] + ornithine [extracellular] + proline [cytosol]
   Genes: SLC7A6
   Evidence: PMID 14770309, 14770310
   MetaNetX MNXR105875

1265. MAR05945
   ornithine [extracellular] + phenylalanine [cytosol] → ornithine [cytosol] + phenylalanine [extracellular]
   Genes: SLC7A9 and SLC7A6 and SLC3A1
   Evidence: PMID 14770309, 14770310
   MetaNetX MNXR105940 Closed in the default model.

1266. MAR05889
   Na+ [extracellular] + ornithine [cytosol] + valine [extracellular] → Na+ [cytosol] + ornithine [extracellular] + valine [cytosol]
   Genes: SLC7A6
   Evidence: PMID 14770309, 14770310
   MetaNetX MNXR105885

1267. MAR05946
   ornithine [extracellular] + tyrosine [cytosol] → ornithine [cytosol] + tyrosine [extracellular]
   Genes: SLC7A9 and SLC7A6 and SLC3A1
   Evidence: PMID 14770309, 14770310
   MetaNetX MNXR105941 Closed in the default model.

1268. MAR05894
   Na+ [extracellular] + ornithine [cytosol] + threonine [extracellular] → Na+ [cytosol] + ornithine [extracellular] + threonine [cytosol]
   Genes: SLC7A6
   Evidence: PMID 14770309, 14770310
   MetaNetX MNXR105890

1269. MAR05949
   ornithine [extracellular] + proline [cytosol] → ornithine [cytosol] + proline [extracellular]
   Genes: SLC7A9 and SLC7A6 and SLC3A1
   Evidence: PMID 14770309, 14770310
   MetaNetX MNXR105943 Closed in the default model.

1270. MAR06373
   H+ [extracellular] + proline [extracellular] → H+ [cytosol] + proline [cytosol]
   Genes: SLC36A1 or SLC36A4 or SLC36A3 or SLC36A2
   Evidence: PMID 12748860
   MetaNetX MNXR103211

1271. MAR04963
   glutamate [mitochondria] + proline [cytosol] → glutamate [cytosol] + proline [mitochondria]
   Evidence: PMID 11004451, 8898903
   MetaNetX MNXR105403 Closed in the default model.

1272. MAR04931
   cystine [extracellular] + glutamate [cytosol] → cystine [cytosol] + glutamate [extracellular]
   Genes: SLC7A11 and SLC3A2
   Evidence: PMID 14770309, 14770310
   MetaNetX MNXR97013

1273. MAR04932
   glutamate [extracellular] + H+ [extracellular] + K+ [cytosol] + 3 Na+ [extracellular] → glutamate [cytosol] + H+ [cytosol] + K+ [extracellular] + 3 Na+ [cytosol]
   Genes: SLC1A3 or SLC1A6 or SLC1A1 or SLC1A2 or SLC1A7
   Evidence: PMID 14530974
   MetaNetX MNXR100302 Closed in the default model.

1274. MAR05332
   ATP [cytosol] + glutamate [cytosol] + H2O [cytosol] → ADP [cytosol] + glutamate [extracellular] + H+ [cytosol] + Pi [cytosol]
   Genes: SLC17A6 or SLC17A7 or SLC17A8
   MetaNetX MNXR100297 Closed in the default model.

1275. MAR05330
   glutamate [extracellular] + Na+ [extracellular] → glutamate [cytosol] + Na+ [cytosol]
   Genes: SLC1A3 or SLC1A6 or SLC1A1 or SLC1A2 or SLC1A7 or SLC6A19 or SLC25A20
   Evidence: PMID 10823827
   MetaNetX MNXR100285 Closed in the default model.

1276. MAR03825
   aspartate [mitochondria] + glutamate [cytosol] + H+ [inner mitochondria] → aspartate [cytosol] + glutamate [mitochondria] + H+ [mitochondria]
   Genes: SLC25A13 or SLC25A12
   Evidence: PMID 14598172, 18406340
   MetaNetX MNXR96084

1277. MAR09737
   aspartate [cytosol] → aspartate [extracellular] Closed in the default model.

1278. MAR05328
   aspartate [extracellular] + Na+ [extracellular] → aspartate [cytosol] + Na+ [cytosol]
   Genes: SLC1A3 or SLC1A6 or SLC1A1 or SLC1A2 or SLC25A20
   Evidence: PMID 10823827
   MetaNetX MNXR96086 Closed in the default model.

1279. MAR03863
   3-sulfinoalanine [cytosol] + aspartate [mitochondria] ⇌ 3-sulfinoalanine [mitochondria] + aspartate [cytosol]
   Genes: SLC25A13 or SLC25A12
   MetaNetX MNXR94977

1280. MAR03864
   3-sulfinoalanine [mitochondria] + glutamate [cytosol] + H+ [inner mitochondria] → 3-sulfinoalanine [cytosol] + glutamate [mitochondria] + H+ [mitochondria]
   Genes: SLC25A13 or SLC25A12

1281. MAR05447
   aspartate [extracellular] + H+ [extracellular] + K+ [cytosol] + 3 Na+ [extracellular] → aspartate [cytosol] + H+ [cytosol] + K+ [extracellular] + 3 Na+ [cytosol]
   Genes: SLC1A3 or SLC1A6 or SLC1A1 or SLC1A2 or SLC1A7
   Evidence: PMID 14530974
   MetaNetX MNXR96108 Closed in the default model.

1282. Aspartate Intake by System Asct-1 Transporter (MAR07811)
   aspartate [extracellular] + Na+ [extracellular] + proline [cytosol] → aspartate [cytosol] + Na+ [cytosol] + proline [extracellular]
   Genes: SLC1A4
   Evidence: PMID 14502423, 11824937
   MetaNetX MNXR96096

1283. MAR08938
   2 Na+ [extracellular] + proline [extracellular] → 2 Na+ [cytosol] + proline [cytosol]
   Genes: SLC6A7 Closed in the default model.

1284. MAR05125
   proline [cytosol] + H+ [inner mitochondria] → H+ [mitochondria] + proline [mitochondria]
   Evidence: PMID 11004451
   MetaNetX MNXR103213 Closed in the default model.

1285. MAR05126
   proline [mitochondria] + H+ [inner mitochondria] → H+ [mitochondria] + proline [cytosol]
   MetaNetX MNXR103213 Closed in the default model.

1286. Transport of L-Proline   via Proton Symport, Reversible, Lysosomal (MAR01650), EC 1.14.11.2
   H+ [lysosome] + proline [lysosome] ⇌ H+ [cytosol] + proline [cytosol]
   Genes: SLC36A1
   Evidence: PMID 11390972, 11959859
   MetaNetX MNXR103211

1287. Transport of L-Proline, Mitochondrial (MAR01654), EC 1.5.99.8
   proline [cytosol] → proline [mitochondria]
   MetaNetX MNXR103213 Closed in the default model.

1288. Glutamate Intake by System Asct-1 Transporter (MAR08972)
   glutamate [extracellular] + Na+ [extracellular] + proline [cytosol] → glutamate [cytosol] + Na+ [cytosol] + proline [extracellular]
   Genes: SLC1A4
   Evidence: PMID 14502423, 11824937
   MetaNetX MNXR100286

1289. MAR05122
   glutamate [cytosol] + H+ [cytosol] → glutamate [mitochondria] + H+ [mitochondria]
   Genes: SLC25A22 or SLC25A18
   Evidence: PMID 14598172, 8132483
   MetaNetX MNXR100300 Closed in the default model.

1290. MAR08888
   glutamate [cytosol] ⇌ glutamate [endoplasmic reticulum]
   MetaNetX MNXR100301

1291. Orotate-Glutamate Antiport (MAR09031), EC 3.1.1.31
   glutamate [cytosol] + orotate [extracellular] ⇌ glutamate [extracellular] + orotate [cytosol]
   Genes: SLC22A7
   MetaNetX MNXR102228

1292. Glutamate Transport by B0At3 (MAR09888)
   chloride [extracellular] + glutamate [extracellular] + Na+ [extracellular] → chloride [cytosol] + glutamate [cytosol] + Na+ [cytosol]
   Genes: CLTRN and SLC6A18 Closed in the default model.

1293. MAR04875
   orotate [cytosol] → orotate [extracellular]
   Evidence: PMID 7419607
   MetaNetX MNXR102230 Closed in the default model.

1294. Orotate Transporter (MAR11315)
   H+ [extracellular] + orotate [extracellular] → H+ [cytosol] + orotate [cytosol]
   Evidence: PMID 21749716
   MetaNetX MNXR102227 Closed in the default model.

1295. MAR09617
   chloride [extracellular] + Na+ [extracellular] + proline [extracellular] → chloride [cytosol] + Na+ [cytosol] + proline [cytosol]
   Genes: SLC6A7 Closed in the default model.

1296. Transport of L-Proline by the Apical Imino Amino Acid Transporters (MAR07194)
   chloride [extracellular] + 2 Na+ [extracellular] + proline [extracellular] → chloride [cytosol] + 2 Na+ [cytosol] + proline [cytosol]
   Genes: CLTRN and SLC6A20
   Evidence: PMID 19657969, 15632147, 18195088, 18400692
   MetaNetX MNXR103192 Closed in the default model.

1297. MAR05951
   ornithine [extracellular] + valine [cytosol] → ornithine [cytosol] + valine [extracellular]
   Genes: SLC7A9 and SLC7A6 and SLC3A1
   Evidence: PMID 14770309, 14770310
   MetaNetX MNXR105945 Closed in the default model.

1298. MAR05314
   Na+ [extracellular] + valine [extracellular] → Na+ [cytosol] + valine [cytosol]
   Genes: SLC6A15 or SLC6A19 or SLC6A14
   Evidence: PMID 12930836, 17322374
   MetaNetX MNXR105189 Closed in the default model.

1299. MAR05089
   valine [cytosol] → valine [extracellular]
   Genes: (SLC7A8 and SLC3A2) or SLC7A2 or SLC7A5 or SLC36A1 or SLC7A1 or SLC43A1 or SLC7A7 or SLC7A3 or SLC43A2
   Evidence: PMID 12930836, 16288981, 911815, 10049700, 10574970, 11389679, 11557028, 11564694, 12824232, 14574404
   MetaNetX MNXR105190 Closed in the default model.

1300. MAR05529
   tryptophan [cytosol] + valine [extracellular] ⇌ tryptophan [extracellular] + valine [cytosol]
   Genes: SLC7A5 or ABCA1
   Evidence: PMID 14770309, 14770310
   MetaNetX MNXR105567

1301. MAR05317
   Na+ [extracellular] + tryptophan [extracellular] → Na+ [cytosol] + tryptophan [cytosol]
   Genes: SLC6A19 or SLC6A14
   MetaNetX MNXR104951 Closed in the default model.

1302. MAR05080
   tryptophan [cytosol] → tryptophan [extracellular]
   Genes: (SLC7A8 and SLC3A2) or SLC7A2 or SLC7A5 or SLC16A10 or SLC36A1 or SLC7A1 or SLC43A1 or SLC7A7 or SLC7A3 or SLC43A2
   Evidence: PMID 12930836, 16288981, 911815, 10049700, 10574970, 11389679, 11557028, 11564694, 12824232, 14574404
   MetaNetX MNXR104949 Closed in the default model.

1303. MAR05524
   tryptophan [cytosol] + tyrosine [extracellular] ⇌ tryptophan [extracellular] + tyrosine [cytosol]
   Genes: SLC7A5
   Evidence: PMID 14770309, 14770310
   MetaNetX MNXR105562

1304. MAR05530
   threonine [cytosol] + tryptophan [extracellular] ⇌ threonine [extracellular] + tryptophan [cytosol]
   Genes: SLC7A5 or ABCA1
   Evidence: PMID 14770309, 14770310
   MetaNetX MNXR105568

1305. MAR05091
   threonine [extracellular] → threonine [cytosol]
   Genes: (SLC7A8 and SLC3A2) or SLC7A2 or SLC7A5 or SLC36A1 or SLC7A10 or SLC7A1 or SLC43A1 or SLC7A7 or SLC7A3 or SLC43A2
   Evidence: PMID 12930836, 16288981, 911815, 10049700, 10574970, 11389679, 11557028, 11564694, 12824232, 14574404
   MetaNetX MNXR104852 Closed in the default model.

1306. MAR05547
   threonine [cytosol] + tyrosine [extracellular] → threonine [extracellular] + tyrosine [cytosol]
   Genes: SLC7A5 or SLC4A5
   Evidence: PMID 14770309, 14770310
   MetaNetX MNXR105578 Closed in the default model.

1307. MAR05326
   Na+ [extracellular] + threonine [extracellular] → Na+ [cytosol] + threonine [cytosol]
   Genes: SLC6A15 or SLC38A1 or SLC38A2 or SLC38A4 or SLC6A14
   Evidence: PMID 12845534, 10823827, 11452978, 15632147
   MetaNetX MNXR104842 Closed in the default model.

1308. MAR05572
   threonine [cytosol] + valine [extracellular] ⇌ threonine [extracellular] + valine [cytosol]
   Genes: SLC7A5
   Evidence: PMID 14770309, 14770310
   MetaNetX MNXR105601

1309. MAR05785
   Na+ [extracellular] + serine [cytosol] + threonine [extracellular] → Na+ [cytosol] + serine [extracellular] + threonine [cytosol]
   Genes: SLC7A6 or SLC1A5 or SLC1A4
   Evidence: PMID 14770309, 14770310
   MetaNetX MNXR104847

1310. MAR05643
   Na+ [extracellular] + serine [extracellular] + valine [cytosol] → Na+ [cytosol] + serine [cytosol] + valine [extracellular]
   Genes: SLC7A6 or SLC7A5
   Evidence: PMID 14770309, 14770310
   MetaNetX MNXR105656

1311. MAR05770
   Na+ [extracellular] + serine [cytosol] + valine [extracellular] → Na+ [cytosol] + serine [extracellular] + valine [cytosol]
   Genes: SLC7A6
   Evidence: PMID 14770309, 14770310
   MetaNetX MNXR105772

1312. MAR05644
   Na+ [extracellular] + serine [extracellular] + threonine [cytosol] → Na+ [cytosol] + serine [cytosol] + threonine [extracellular]
   Genes: SLC7A6 or SLC1A5 or SLC1A4
   Evidence: PMID 14770309, 14770310
   MetaNetX MNXR104349

1313. MAR08687
   cystine [extracellular] + serine [cytosol] → cystine [cytosol] + serine [extracellular]
   Genes: SLC7A9 and SLC7A6 and SLC3A1
   MetaNetX MNXR97039 Closed in the default model.

1314. MAR06374
   H+ [extracellular] + serine [extracellular] → H+ [cytosol] + serine [cytosol]
   Genes: SLC36A1 or SLC36A4 or SLC36A3 or SLC36A2
   Evidence: PMID 12748860
   MetaNetX MNXR104352

1315. MAR05114
   serine [cytosol] → serine [mitochondria]
   Genes: SFXN1 or SFXN3
   Evidence: PMID 30442778
   MetaNetX MNXR104354

1316. MAR04468
   serine [cytosol] → serine [peroxisome]
   MetaNetX MNXR104354 Closed in the default model.

1317. MAR06375
   Na+ [extracellular] + serine [extracellular] → Na+ [cytosol] + serine [cytosol]
   Genes: SLC6A15 or SLC38A1 or SLC38A2 or SLC38A4 or SLC6A19 or SLC6A14
   Evidence: PMID 12845534, 10823827, 11452978, 15632147
   MetaNetX MNXR104346 Closed in the default model.

1318. MAR06381
   H+ [cytosol] + Na+ [extracellular] + serine [extracellular] → H+ [extracellular] + Na+ [cytosol] + serine [cytosol]
   Genes: SLC38A5 or SLC38A1 or SLC38A2 or SLC38A4 or SLC6A14
   Evidence: PMID 12845534
   MetaNetX MNXR104346 Closed in the default model.

1319. MAR08735
   H+ [cytosol] + 2 Na+ [extracellular] + serine [extracellular] → H+ [extracellular] + 2 Na+ [cytosol] + serine [cytosol]
   Genes: SLC38A5
   MetaNetX MNXR104353

1320. MAR09600
   chloride [extracellular] + 2 Na+ [extracellular] + serine [extracellular] → chloride [cytosol] + 2 Na+ [cytosol] + serine [cytosol]
   Genes: SLC6A9 or SLC6A14 Closed in the default model.

1321. Serine Transport by B0At3 (MAR09904)
   chloride [extracellular] + Na+ [extracellular] + serine [extracellular] → chloride [cytosol] + Na+ [cytosol] + serine [cytosol]
   Genes: CLTRN and SLC6A18 Closed in the default model.

1322. MAR05787
   Na+ [extracellular] + threonine [extracellular] + tryptophan [cytosol] → Na+ [cytosol] + threonine [cytosol] + tryptophan [extracellular]
   Genes: SLC7A6
   Evidence: PMID 14770309, 14770310
   MetaNetX MNXR105786

1323. MAR05674
   Na+ [extracellular] + threonine [cytosol] + tryptophan [extracellular] → Na+ [cytosol] + threonine [extracellular] + tryptophan [cytosol]
   Genes: SLC7A6 or SLC7A5
   Evidence: PMID 14770309, 14770310
   MetaNetX MNXR105686

1324. MAR05789
   Na+ [extracellular] + threonine [extracellular] + tyrosine [cytosol] → Na+ [cytosol] + threonine [cytosol] + tyrosine [extracellular]
   Genes: SLC7A6
   Evidence: PMID 14770309, 14770310
   MetaNetX MNXR105788

1325. MAR05704
   Na+ [extracellular] + threonine [cytosol] + tyrosine [extracellular] → Na+ [cytosol] + threonine [extracellular] + tyrosine [cytosol]
   Genes: SLC7A6
   Evidence: PMID 14770309, 14770310
   MetaNetX MNXR105716

1326. MAR05794
   Na+ [extracellular] + threonine [extracellular] + valine [cytosol] → Na+ [cytosol] + threonine [cytosol] + valine [extracellular]
   Genes: SLC7A6
   Evidence: PMID 14770309, 14770310
   MetaNetX MNXR105791

1327. MAR05779
   Na+ [extracellular] + threonine [cytosol] + valine [extracellular] → Na+ [cytosol] + threonine [extracellular] + valine [cytosol]
   Genes: SLC7A6
   Evidence: PMID 14770309, 14770310
   MetaNetX MNXR105781

1328. Transport of L-Threonine by Atb0 Transporter (MAR07593)
   chloride [extracellular] + 2 Na+ [extracellular] + threonine [extracellular] → chloride [cytosol] + 2 Na+ [cytosol] + threonine [cytosol]
   Genes: SLC6A14
   Evidence: PMID 18195088
   MetaNetX MNXR104837 Closed in the default model.

1329. MAR05952
   ornithine [extracellular] + threonine [cytosol] → ornithine [cytosol] + threonine [extracellular]
   Genes: SLC7A9 and SLC7A6 and SLC3A1
   Evidence: PMID 14770309, 14770310
   MetaNetX MNXR105946 Closed in the default model.

1330. MAR05117
   threonine [cytosol] → threonine [mitochondria]
   Evidence: PMID 911815, 12930836, 16288981
   MetaNetX MNXR104852 Closed in the default model.

1331. MAR05546
   tyrosine [cytosol] + valine [extracellular] ⇌ tyrosine [extracellular] + valine [cytosol]
   Genes: SLC7A5
   Evidence: PMID 14770309, 14770310
   MetaNetX MNXR105577

1332. MAR05318
   Na+ [extracellular] + tyrosine [extracellular] → Na+ [cytosol] + tyrosine [cytosol]
   Genes: SLC6A19 or SLC6A14
   MetaNetX MNXR105004 Closed in the default model.

1333. MAR05074
   tyrosine [cytosol] → tyrosine [extracellular]
   Genes: (SLC7A8 and SLC3A2) or SLC7A2 or SLC7A5 or SLC16A10 or SLC36A1 or SLC7A1 or SLC43A1 or SLC7A7 or SLC7A3 or SLC43A2
   Evidence: PMID 12930836, 16288981, 911815, 10049700, 10574970, 11389679, 11557028, 11564694, 12824232, 14574404
   MetaNetX MNXR105002 Closed in the default model.

1334. MAR05697
   Na+ [extracellular] + tryptophan [cytosol] + tyrosine [extracellular] → Na+ [cytosol] + tryptophan [extracellular] + tyrosine [cytosol]
   Genes: SLC7A6
   Evidence: PMID 14770309, 14770310
   MetaNetX MNXR105709

1335. MAR05668
   Na+ [extracellular] + tryptophan [extracellular] + tyrosine [cytosol] → Na+ [cytosol] + tryptophan [cytosol] + tyrosine [extracellular]
   Genes: SLC7A6 or SLC7A5
   Evidence: PMID 14770309, 14770310
   MetaNetX MNXR105680

1336. MAR05772
   Na+ [extracellular] + tryptophan [cytosol] + valine [extracellular] → Na+ [cytosol] + tryptophan [extracellular] + valine [cytosol]
   Genes: SLC7A6
   Evidence: PMID 14770309, 14770310
   MetaNetX MNXR105774

1337. MAR05673
   Na+ [extracellular] + tryptophan [extracellular] + valine [cytosol] → Na+ [cytosol] + tryptophan [cytosol] + valine [extracellular]
   Genes: SLC7A6 or SLC7A5
   Evidence: PMID 14770309, 14770310
   MetaNetX MNXR105685

1338. Transport of 3-Hydroxy-L-Kynurenine (MAR09736)
   tryptophan [cytosol] + 3-hydroxy-L-kynurenine [extracellular] ⇌ 3-hydroxy-L-kynurenine [cytosol] + tryptophan [extracellular]
   Genes: SLC7A5

1339. Transport of L-Tryptophan by Atb0 Transporter (MAR07595)
   chloride [extracellular] + 2 Na+ [extracellular] + tryptophan [extracellular] → chloride [cytosol] + 2 Na+ [cytosol] + tryptophan [cytosol]
   Genes: SLC6A14
   Evidence: PMID 18195088
   MetaNetX MNXR104942 Closed in the default model.

1340. Tyrptophan Transport by B0At3 (MAR09907)
   chloride [extracellular] + Na+ [extracellular] + tryptophan [extracellular] → chloride [cytosol] + Na+ [cytosol] + tryptophan [cytosol]
   Genes: CLTRN and SLC6A18 Closed in the default model.

1341. MAR05774
   Na+ [extracellular] + tyrosine [cytosol] + valine [extracellular] → Na+ [cytosol] + tyrosine [extracellular] + valine [cytosol]
   Genes: SLC7A6
   Evidence: PMID 14770309, 14770310
   MetaNetX MNXR105776

1342. MAR05703
   Na+ [extracellular] + tyrosine [extracellular] + valine [cytosol] → Na+ [cytosol] + tyrosine [cytosol] + valine [extracellular]
   Genes: SLC7A6
   Evidence: PMID 14770309, 14770310
   MetaNetX MNXR105715

1343. MAR05099
   tyrosine [cytosol] + H+ [inner mitochondria] → H+ [mitochondria] + tyrosine [mitochondria]
   Evidence: PMID 12930836, 16288981, 911815, 10049700, 10574970, 11389679, 11557028, 11564694, 12824232, 14574404
   MetaNetX MNXR105002 Closed in the default model.

1344. Vesicular Transport (MAR02299)
   tyrosine [cytosol] → tyrosine [mitochondria]
   Evidence: PMID 10049700, 10574970, 11389679, 11557028, 11564694, 12824232, 12930836, 14574404, 16288981, 911815
   MetaNetX MNXR105002

1345. MAR09598
   chloride [extracellular] + 2 Na+ [extracellular] + valine [extracellular] → chloride [cytosol] + 2 Na+ [cytosol] + valine [cytosol]
   Genes: SLC6A9 or SLC6A14 Closed in the default model.

1346. MAR05118
   valine [cytosol] + H+ [inner mitochondria] → H+ [mitochondria] + valine [mitochondria]
   MetaNetX MNXR105190 Closed in the default model.

1347. Valine Reversible Mitochondrial Transport (MAR01821)
   valine [cytosol] → valine [mitochondria]
   Evidence: PMID 11004451
   MetaNetX MNXR105190 Closed in the default model.

1348. Valine Transport by B0At3 (MAR09909)
   chloride [extracellular] + Na+ [extracellular] + valine [extracellular] → chloride [cytosol] + Na+ [cytosol] + valine [cytosol]
   Genes: CLTRN and SLC6A18 Closed in the default model.

1349. Transport of L-Tyrosine by Atb0 Transporter (MAR07657)
   chloride [extracellular] + 2 Na+ [extracellular] + tyrosine [extracellular] → chloride [cytosol] + 2 Na+ [cytosol] + tyrosine [cytosol]
   Genes: SLC6A14
   Evidence: PMID 18195088
   MetaNetX MNXR104989 Closed in the default model.

1350. Tyrosine Transport by B0At3 (MAR09908)
   chloride [extracellular] + Na+ [extracellular] + tyrosine [extracellular] → chloride [cytosol] + Na+ [cytosol] + tyrosine [cytosol]
   Genes: CLTRN and SLC6A18 Closed in the default model.

1351. Transport of L-Phenylalanine by Atb0 Transporter (MAR07179)
   chloride [extracellular] + 2 Na+ [extracellular] + phenylalanine [extracellular] → chloride [cytosol] + 2 Na+ [cytosol] + phenylalanine [cytosol]
   Genes: SLC6A14
   Evidence: PMID 18195088
   MetaNetX MNXR102623 Closed in the default model.

1352. MAR05115
   phenylalanine [cytosol] + H+ [inner mitochondria] → H+ [mitochondria] + phenylalanine [mitochondria]
   MetaNetX MNXR102635

1353. MAR05116
   phenylalanine [mitochondria] + H+ [inner mitochondria] → H+ [mitochondria] + phenylalanine [cytosol]
   MetaNetX MNXR105473 Closed in the default model.

1354. Transport of L-Kynurenine (MAR09402)
   phenylalanine [cytosol] + kynurenine [extracellular] → kynurenine [cytosol] + phenylalanine [extracellular]
   Genes: SLC7A8 Closed in the default model.

1355. Transport of Phenylalanine by Y+Lat1 Or Y+Lat2 with Symport of H (MAR07189)
   arginine [cytosol] + H+ [extracellular] + phenylalanine [extracellular] → arginine [extracellular] + H+ [cytosol] + phenylalanine [cytosol]
   Genes: (SLC7A6 and SLC3A2) or (SLC7A7 and SLC3A2)
   Evidence: PMID 11546643, 18195088
   MetaNetX MNXR102638

1356. Phenylalanine Transport by B0At3 (MAR09898)
   chloride [extracellular] + Na+ [extracellular] + phenylalanine [extracellular] → chloride [cytosol] + Na+ [cytosol] + phenylalanine [cytosol]
   Genes: CLTRN and SLC6A18 Closed in the default model.

1357. Mitochondrial Carrier (Mc) Tcdb:2.A.29.19.1 (MAR02271)
   citrulline [cytosol] + ornithine [mitochondria] → citrulline [mitochondria] + ornithine [cytosol]
   Genes: SLC25A2
   Evidence: PMID 14770309, 14770310
   MetaNetX MNXR105405 Closed in the default model.

1358. Citrulline Mitochondrial Transport via Proton Antiport (MAR00124), EC 3.2.1.14
   citrulline [mitochondria] → citrulline [cytosol]
   Genes: SLC25A15 or SLC25A2
   Evidence: PMID 14598172
   MetaNetX MNXR96735 Closed in the default model.

1359. MAR06321
   H+ [cytosol] + lysine [mitochondria] → H+ [mitochondria] + lysine [cytosol]
   Genes: SLC25A15 or SLC25A2
   Evidence: PMID 14598172, 8132483
   MetaNetX MNXR101267 Closed in the default model.

1360. MAR09596
   chloride [extracellular] + lysine [extracellular] + 2 Na+ [extracellular] → chloride [cytosol] + lysine [cytosol] + 2 Na+ [cytosol]
   Genes: SLC6A9 or SLC6A14 Closed in the default model.

1361. MAR06325
   histidine [cytosol] + H+ [inner mitochondria] → H+ [mitochondria] + histidine [mitochondria]
   Genes: SLC25A2
   MetaNetX MNXR100645 Closed in the default model.

1362. MAR06326
   histidine [mitochondria] + H+ [inner mitochondria] → H+ [mitochondria] + histidine [cytosol]
   Genes: SLC25A2
   Evidence: PMID 14598172, 8132483
   MetaNetX MNXR100647 Closed in the default model.

1363. MAR06384
   H+ [cytosol] + histidine [extracellular] + Na+ [extracellular] → H+ [extracellular] + histidine [cytosol] + Na+ [cytosol]
   Genes: SLC38A5 or SLC38A2 or SLC6A14
   Evidence: PMID 12845534
   MetaNetX MNXR100646 Closed in the default model.

1364. MAR09593
   chloride [extracellular] + histidine [extracellular] + 2 Na+ [extracellular] → chloride [cytosol] + histidine [cytosol] + 2 Na+ [cytosol]
   Genes: SLC6A9 or SLC6A14 Closed in the default model.

1365. MAR06379
   homoserine [extracellular] + Na+ [extracellular] → homoserine [cytosol] + Na+ [cytosol]
   Genes: SLC7A2 or SLC7A1 or SLC7A3
   Evidence: PMID 12845534, 10823827, 11452978, 15632147
   MetaNetX MNXR100677 Closed in the default model.

1366. MAR06383
   H+ [cytosol] + homoserine [extracellular] + Na+ [extracellular] → H+ [extracellular] + homoserine [cytosol] + Na+ [cytosol]
   Genes: SLC7A2 or SLC7A1 or SLC7A3
   Evidence: PMID 12845534
   MetaNetX MNXR100677 Closed in the default model.

1367. MAR04982
   sarcosine [cytosol] ⇌ sarcosine [extracellular]
   Evidence: PMID 11004451, 4684694, 5096515, 7388024
   MetaNetX MNXR104273

1368. MAR08731
   sarcosine [cytosol] → sarcosine [mitochondria]
   MetaNetX MNXR104273 Closed in the default model.

1369. MAR03850
   sarcosine [cytosol] → sarcosine [peroxisome] Closed in the default model.

1370. MAR05101
   glutamine [cytosol] + H+ [inner mitochondria] → glutamine [mitochondria] + H+ [mitochondria]
   Evidence: PMID 11004451, 2015813
   MetaNetX MNXR100259 Closed in the default model.

1371. MAR05102
   glutamine [mitochondria] + H+ [inner mitochondria] → glutamine [cytosol] + H+ [mitochondria]
   MetaNetX MNXR100259 Closed in the default model.

1372. L-Glutamine Transport via Electroneutral Transporter (MAR01381)
   glutamine [cytosol] → glutamine [mitochondria]
   MetaNetX MNXR100259

1373. MAR06380
   glutamine [extracellular] + H+ [cytosol] + Na+ [extracellular] → glutamine [cytosol] + H+ [extracellular] + Na+ [cytosol]
   Genes: SLC38A5 or SLC38A1 or SLC38A2 or SLC38A4 or SLC6A14
   Evidence: PMID 12845534
   MetaNetX MNXR100261 Closed in the default model.

1374. Transport of L-Glutamine by Atb0 Transporter (MAR06896)
   chloride [extracellular] + glutamine [extracellular] + 2 Na+ [extracellular] → chloride [cytosol] + glutamine [cytosol] + 2 Na+ [cytosol]
   Genes: SLC6A14
   Evidence: PMID 18195088
   MetaNetX MNXR100248 Closed in the default model.

1375. Glutamine Transport by B0At3 (MAR09887)
   chloride [extracellular] + glutamine [extracellular] + Na+ [extracellular] → chloride [cytosol] + glutamine [cytosol] + Na+ [cytosol]
   Genes: CLTRN and SLC6A18 Closed in the default model.

1376. MAR06377
   cysteine [extracellular] + Na+ [extracellular] → cysteine [cytosol] + Na+ [cytosol]
   Genes: SLC6A15 or SLC1A5 or SLC1A4 or SLC38A4 or SLC6A19 or SLC6A14
   Evidence: PMID 12845534, 10823827, 11452978, 15632147
   MetaNetX MNXR97028 Closed in the default model.

1377. MAR09599
   chloride [extracellular] + cysteine [extracellular] + 2 Na+ [extracellular] → chloride [cytosol] + cysteine [cytosol] + 2 Na+ [cytosol]
   Genes: SLC6A9 or SLC6A14 Closed in the default model.

1378. Cysteine Transport by B0At3 (MAR09876)
   chloride [extracellular] + cysteine [extracellular] + Na+ [extracellular] → chloride [cytosol] + cysteine [cytosol] + Na+ [cytosol]
   Genes: CLTRN and SLC6A18 Closed in the default model.

1379. Diffusion of Putriscine into the Endothelial Cells (MAR08989)
   putrescine [extracellular] ⇌ putrescine [cytosol]
   Evidence: PMID 9505881, 11564949
   MetaNetX MNXR103339

1380. MAR04959
   putrescine [cytosol] → putrescine [mitochondria]
   Evidence: PMID 1526979
   MetaNetX MNXR103339 Closed in the default model.

1381. Transport of Hydroxy-Proline (MAR07753)
   alanine [extracellular] + Na+ [extracellular] + trans-4-hydroxy-L-proline [cytosol] → alanine [cytosol] + Na+ [cytosol] + trans-4-hydroxy-L-proline [extracellular]
   Genes: SLC1A4
   Evidence: PMID 14502423, 17475673
   MetaNetX MNXR95021

1382. Transport of L-Oh-Proline by the Apical Imino Amino Acid Transporters in Kidney And Intestine (MAR06860)
   chloride [extracellular] + 2 Na+ [extracellular] + trans-4-hydroxy-L-proline [extracellular] → chloride [cytosol] + 2 Na+ [cytosol] + trans-4-hydroxy-L-proline [cytosol]
   Genes: CLTRN and SLC6A20
   Evidence: PMID 19657969, 15632147, 18195088, 18400692, 19184091
   MetaNetX MNXR95046

1383. Transport of Trans-4-Hydroxy-L-Proline (MAR09002)
   trans-4-hydroxy-L-proline [extracellular] ⇌ trans-4-hydroxy-L-proline [mitochondria]
   MetaNetX MNXR95022

1384. Alanine Transport by B0At3 (MAR09869)
   alanine [extracellular] + chloride [extracellular] + Na+ [extracellular] → alanine [cytosol] + chloride [cytosol] + Na+ [cytosol]
   Genes: CLTRN and SLC6A18 Closed in the default model.

1385. MAR09601
   beta-alanine [extracellular] + chloride [extracellular] + 2 Na+ [extracellular] → beta-alanine [cytosol] + chloride [cytosol] + 2 Na+ [cytosol]
   Genes: SLC6A6 or SLC6A9 or SLC6A14 Closed in the default model.

1386. MAR07736
   ATP [cytosol] + 3 beta-alanine [cytosol] + H2O [cytosol] → ADP [cytosol] + 3 beta-alanine [extracellular] + H+ [cytosol] + Pi [cytosol]
   Genes: SLC32A1
   MetaNetX MNXR96211

1387. MAR04952
   beta-alanine [extracellular] → beta-alanine [cytosol]
   Evidence: PMID 10721894, 11787643, 12269802, 12504794, 16955229, 17401668, 18599538, 3132542, 487087, 551321, 6418146, 7731061, 8010975, 8382624, 8654117, 8899554, 911815, 917262
   MetaNetX MNXR95682 Closed in the default model.

1388. MAR04953
   beta-alanine [cytosol] ⇌ beta-alanine [mitochondria]
   Evidence: PMID 10721894, 11787643, 12269802, 12504794, 16955229, 17401668, 18599538, 3132542, 487087, 551321, 6418146, 7731061, 8010975, 8382624, 8654117, 8899554, 911815, 917262
   MetaNetX MNXR95682

1389. B-Alanine Secretion via Secretory Vesicle (ATP Driven) (MAR00087), EC 2.3.1.65
   ATP [cytosol] + beta-alanine [cytosol] + H2O [cytosol] → ADP [cytosol] + beta-alanine [extracellular] + H+ [cytosol] + Pi [cytosol]
   Genes: SLC32A1
   Evidence: PMID 12750892, 15383652
   MetaNetX MNXR96211 Closed in the default model.

1390. MAR09602
   beta-alanine [extracellular] + 2 chloride [extracellular] + 3 Na+ [extracellular] → beta-alanine [cytosol] + 2 chloride [cytosol] + 3 Na+ [cytosol]
   Genes: SLC6A12 Closed in the default model.

1391. Transport of Beta Alanine by Pat1 in Renal And Intestinal Cells (MAR06866)
   beta-alanine [extracellular] + H+ [extracellular] → beta-alanine [cytosol] + H+ [cytosol]
   Genes: SLC36A1
   Evidence: PMID 17123464, 18400692, 11390972, 15345686, 18195088
   Rhea 29461, 29459; MetaNetX MNXR96212

1392. MAR09603
   betaine [extracellular] + 2 chloride [extracellular] + 3 Na+ [extracellular] → betaine [cytosol] + 2 chloride [cytosol] + 3 Na+ [cytosol]
   Genes: SLC6A12 Closed in the default model.

1393. MAR09613
   4-aminobutyrate [extracellular] + chloride [extracellular] + 2 Na+ [extracellular] → 4-aminobutyrate [cytosol] + chloride [cytosol] + 2 Na+ [cytosol]
   Genes: SLC6A13 or SLC6A11 or SLC6A1 Closed in the default model.

1394. MAR09620
   chloride [extracellular] + choline [extracellular] + Na+ [extracellular] → chloride [cytosol] + choline [cytosol] + Na+ [cytosol]
   Genes: SLC5A7 Closed in the default model.

1395. MAR04954
   choline [cytosol] ⇌ choline [extracellular]
   Genes: SLC44A1 or SLC22A2 or SLC44A2 or SLC44A5 or SLC44A3 or SLC22A1 or SLC22A5 or SLC44A4
   Evidence: PMID 16636297, 18632827, 8707261
   Rhea 32754, 32751; MetaNetX MNXR96693

1396. MAR07734
   choline [extracellular] + Na+ [extracellular] → choline [cytosol] + Na+ [cytosol]
   Genes: SLC5A7
   MetaNetX MNXR96707 Closed in the default model.

1397. MAR08657
   choline [cytosol] ⇌ choline [mitochondria]
   Rhea 32754, 32751; MetaNetX MNXR96694

1398. MAR08361
   choline [cytosol] → choline [nucleus]
   Rhea 32754, 32751; MetaNetX MNXR96693 Closed in the default model.

1399. MAR08524
   choline [cytosol] → choline [Golgi apparatus]
   Rhea 32754, 32751; MetaNetX MNXR96693 Closed in the default model.

1400. MAR08526
   choline [cytosol] → choline [endoplasmic reticulum]
   Rhea 32754, 32751; MetaNetX MNXR96693 Closed in the default model.

1401. Chloride Transport via Hydroxide Antiport (2:1) (MAR00126), EC 2.7.3.2
   2 chloride [extracellular] + H2O [cytosol] → 2 chloride [cytosol] + H2O [extracellular]
   Genes: SLC26A6
   Evidence: PMID 12759755
   MetaNetX MNXR96768 Closed in the default model.

1402. Neurotransmitter:Sodium Symporter (Nss) Tcdb:2.A.22.3.3 (MAR02388), EC 2.3.1.86
   chloride [extracellular] + Na+ [extracellular] + taurine [extracellular] → chloride [cytosol] + Na+ [cytosol] + taurine [cytosol]
   Genes: SLC6A6
   Evidence: PMID 12719981

1403. MAR04986
   taurine [cytosol] ⇌ taurine [peroxisome]
   Genes: SLC6A6
   MetaNetX MNXR104733

1404. MAR05452
   Na+ [cytosol] + taurine [cytosol] ⇌ Na+ [peroxisome] + taurine [peroxisome]
   Genes: SLC6A6
   MetaNetX MNXR104735

1405. Secretion of Taurine (MAR08995)
   taurine [cytosol] → taurine [extracellular]
   Evidence: PMID 14992263
   MetaNetX MNXR104733 Closed in the default model.

1406. MAR05451
   2 Na+ [extracellular] + taurine [extracellular] → 2 Na+ [cytosol] + taurine [cytosol]
   Genes: SLC6A6

1407. Transport of Taurine by Pat1 (MAR07589)
   H+ [extracellular] + taurine [extracellular] → H+ [cytosol] + taurine [cytosol]
   Genes: SLC36A1
   Evidence: PMID 19074966, 18195088, 18400692, 15345686, 17123464, 11416204
   MetaNetX MNXR104731

1408. Transport of Guanidinoacetic Acid (MAR09170)
   chloride [extracellular] + 2 Na+ [extracellular] + guanidinoacetate [extracellular] → chloride [cytosol] + guanidinoacetate [cytosol] + 2 Na+ [cytosol] Closed in the default model.

1409. Transport of Guanidinoacetic Acid (MAR09186)
   guanidinoacetate [extracellular] ⇌ guanidinoacetate [cytosol]

1410. Transport of 3-Ureidopropionate (MAR09459)
   chloride [extracellular] + 2 Na+ [extracellular] + 3-ureidopropionate [extracellular] → 3-ureidopropionate [cytosol] + chloride [cytosol] + 2 Na+ [cytosol] Closed in the default model.

1411. Transport of L-Cysteate, Diffusion (MAR12112)
   L-cysteate [cytosol] → L-cysteate [mitochondria] Closed in the default model.

1412. MAR04977
   acetoacetate [cytosol] + H+ [cytosol] → acetoacetate [mitochondria] + H+ [mitochondria]
   Genes: SLC16A1
   Evidence: PMID 12739169, 18305372
   MetaNetX MNXR95207

1413. Acetoacetate Intracellular Transport Unknown Mechanism (MAR00056), EC 2.3.1.16
   acetoacetate [cytosol] ⇌ acetoacetate [peroxisome]
   Rhea 29754, 29751; MetaNetX MNXR95208

1414. Pyruvate Transport by Smct1 (MAR09902)
   Na+ [extracellular] + pyruvate [extracellular] → Na+ [cytosol] + pyruvate [cytosol]
   Genes: SLC5A8 Closed in the default model.

1415. MAR05016
   (R)-3-hydroxybutanoate [cytosol] + H+ [cytosol] → (R)-3-hydroxybutanoate [mitochondria] + H+ [mitochondria]
   Genes: SLC16A1
   Evidence: PMID 12739169, 18305372
   MetaNetX MNXR96249

1416. MAR05015
   (R)-3-hydroxybutanoate [mitochondria] + H+ [inner mitochondria] → (R)-3-hydroxybutanoate [cytosol] + H+ [mitochondria]
   MetaNetX MNXR96249

1417. MAR05442
   ATP [cytosol] + GSH [cytosol] + H2O [cytosol] → ADP [cytosol] + GSH [extracellular] + H+ [cytosol] + Pi [cytosol]
   Genes: ABCC5
   Rhea 29788, 29787; MetaNetX MNXR100447

1418. MAR04940
   GSH [cytosol] + Pi [mitochondria] → GSH [mitochondria] + Pi [cytosol]
   Genes: SLC25A10
   Evidence: PMID 15845418, 16600197, 9639574
   MetaNetX MNXR105402

1419. MAR09014
   GSH [cytosol] → GSH [peroxisome]

1420. MAR01035
   GSH [cytosol] ⇌ GSH [endoplasmic reticulum]
   MetaNetX MNXR100449

1421. Utilized Transport (MAR02382), EC 1.8.1.9
   GSH [cytosol] → GSH [extracellular]
   Evidence: PMID 15845416
   MetaNetX MNXR100449 Closed in the default model.

1422. MAR05443
   ATP [cytosol] + glutathionyl-leukotriene C4 [cytosol] + H2O [cytosol] → ADP [cytosol] + glutathionyl-leukotriene C4 [extracellular] + H+ [cytosol] + Pi [cytosol]
   Genes: ABCC5
   MetaNetX MNXR105501

1423. MAR06145
   glutathionyl-leukotriene C4 [cytosol] + HCO3- [cytosol] + thromboxane B2 [extracellular] → glutathionyl-leukotriene C4 [extracellular] + HCO3- [extracellular] + thromboxane B2 [cytosol]
   Genes: SLCO1B1
   Evidence: PMID 14579113, 11076396
   MetaNetX MNXR106136 Closed in the default model.

1424. MAR06253
   thromboxane B2 [cytosol] → thromboxane B2 [extracellular]
   Genes: SLC22A10
   Evidence: PMID 12883891, 12856180, 11023036, 1554704, 18021224, 4553030, 793184, 8725559, 8781017, 12739169
   Rhea 50995, 50992; MetaNetX MNXR106236 Closed in the default model.

1425. MAR06146
   HCO3- [cytosol] + S-glutathionyl-2-4-dinitrobenzene [cytosol] + thromboxane B2 [extracellular] → HCO3- [extracellular] + S-glutathionyl-2-4-dinitrobenzene [extracellular] + thromboxane B2 [cytosol]
   Genes: SLCO1B1
   Evidence: PMID 14579113, 11076396
   MetaNetX MNXR106137 Closed in the default model.

1426. Transport of Thromboxane B2 (MAR01316)
   thromboxane B2 [cytosol] → thromboxane B2 [endoplasmic reticulum]
   Rhea 50995, 50992; MetaNetX MNXR106236 Closed in the default model.

1427. Transport of Thromboxane B2 (MAR10407)
   ATP [cytosol] + H2O [cytosol] + thromboxane B2 [cytosol] → ADP [cytosol] + H+ [cytosol] + Pi [cytosol] + thromboxane B2 [extracellular]
   Evidence: PMID 15070098
   MetaNetX MNXR163125 Closed in the default model.

1428. MAR06147
   HCO3- [cytosol] + S-glutathionyl-ethacrynic acid [cytosol] + thromboxane B2 [extracellular] → HCO3- [extracellular] + S-glutathionyl-ethacrynic acid [extracellular] + thromboxane B2 [cytosol]
   Genes: SLCO1B1
   Evidence: PMID 14579113, 11076396
   MetaNetX MNXR106138 Closed in the default model.

1429. MAR06154
   glutathionyl-leukotriene C4 [cytosol] + HCO3- [cytosol] + leukotriene E4 [extracellular] → glutathionyl-leukotriene C4 [extracellular] + HCO3- [extracellular] + leukotriene E4 [cytosol]
   Genes: SLCO1B1
   Evidence: PMID 14579113, 11076396
   MetaNetX MNXR106145 Closed in the default model.

1430. MAR01086
   leukotriene E4 [cytosol] → leukotriene E4 [extracellular]
   Genes: SLC22A10
   Evidence: PMID 12883891, 12856180, 11023036, 1554704, 18021224, 4553030, 793184, 8725559, 8781017, 12739169 Closed in the default model.

1431. MAR06155
   HCO3- [cytosol] + leukotriene E4 [extracellular] + S-glutathionyl-2-4-dinitrobenzene [cytosol] → HCO3- [extracellular] + leukotriene E4 [cytosol] + S-glutathionyl-2-4-dinitrobenzene [extracellular]
   Genes: SLCO1B1
   Evidence: PMID 14579113, 11076396
   MetaNetX MNXR106146 Closed in the default model.

1432. MAR01286
   leukotriene E4 [cytosol] → leukotriene E4 [peroxisome]

1433. MAR01089
   leukotriene E4 [cytosol] ⇌ leukotriene E4 [nucleus]

1434. MAR06156
   HCO3- [cytosol] + leukotriene E4 [extracellular] + S-glutathionyl-ethacrynic acid [cytosol] → HCO3- [extracellular] + leukotriene E4 [cytosol] + S-glutathionyl-ethacrynic acid [extracellular]
   Genes: SLCO1B1
   Evidence: PMID 14579113, 11076396
   MetaNetX MNXR106147 Closed in the default model.